1343071.3 (emmamglass/ProbioticsAndWomensHealth): Inositol phosphate metabolism
Organism: Acinetobacter nosocomialis M2
4 reactions and 3 genes.
The model file names no subsystems; reactions are grouped by the subsystem or pathway that their identifiers have in BiGG, VMH, KEGG or MetaCyc, so a group may be only a fragment of its pathway.
The model names genes by KEGG entries, such as ano:RR32_02055. These are probably homologs, not this organism's own genes.

reaction | equation | compartment | EC | gene rule | PMID
1D-myo-Inositol 1-phosphate phosphohydrolase | Inositol 1-phosphate + H2O -> L-Inositol + Phosphate | cytosol | 3.1.3.25 | ano:RR32_02055 | -
1D-myo-Inositol 4-phosphate phosphohydrolase | Inositol 4-phosphate + H2O -> Phosphate + L-Inositol | cytosol | 3.1.3.25 | ano:RR32_02055 | -
Inositol-1,3,4,5-Tetrakisphosphate 3-Phosphatase | Inositol 1,3,4,5-tetrakisphosphate + H2O <-> Ins(1,4,5)P3 + Phosphate | cytosol | 3.1.3.62 | fmo:C4N19_07540 | -
Myo-Inositol-Hexaphosphate 3-Phosphohydrolase | Phytate + H2O <-> Inositol 1,2,4,5,6-pentakisphosphate + Phosphate | cytosol | 3.1.3.62, 3.1.3.8 | obg:Verru16b_01485 | -